Carbon fixation in Cupriavidus necator H16
Subsystem of iCN1361 (SBRCNottingham/CnecatorGSM), a genome-scale metabolic model of Cupriavidus necator H16. It holds 4 reactions and 7 genes.
The model file names no subsystems; reactions are grouped by the subsystem or pathway that their identifiers have in BiGG, VMH, KEGG or MetaCyc, so a group may be only a fragment of its pathway.

1. CARBODEHYDRAT-RXN (R_CARBODEHYDRAT_RXN)
   carbonic acid → CO2 + H2O  (cytosol)
   Genes: can [H16_A0169] or h16_A1192 [H16_A1192] or can2 [H16_B2270] or caa [H16_B2403]
   Rhea 10751; KEGG R00132

2. RXN0-5224 (R_RXN0_5224), EC 4.2.1.1
   hydrogencarbonate + H+ ⇌ CO2 + H2O  (cytosol)
   Genes: can [H16_A0169] or h16_A1192 [H16_A1192] or can2 [H16_B2270] or caa [H16_B2403]
   Rhea 10751

3. SEDOHEPTULOSE-BISPHOSPHATASE-RXN (R_SEDOHEPTULOSE_BISPHOSPHATASE_RXN)
   D-sedoheptulose 1,7-bisphosphate + H2O → D_SEDOHEPTULOSE_7_P + phosphate  (cytosol)
   Genes: cbbFp [PHG422]
   Rhea 17462; KEGG R01845

4. PHOSPHORIBULOKINASE-RXN (R_PHOSPHORIBULOKINASE_RXN), EC 2.7.1.19
   ATP + D-ribulose 5-phosphate ⇌ ADP + D-ribulose-1,5-bisphosphate + H+  (cytosol)
   Genes: cbbPp [PHG421] or cbbP2 [H16_B1389]
   Rhea 19368; KEGG R01523